One subsystem of AGORA2 Enterococcus faecium UAA1433, a genome-scale metabolic model of Enterococcus faecium UAA1433, version 2.01: 25 reactions and 24 genes.

1. Deoxyribokinase, EC 2.7.1.15
   ATP + 2-deoxy-D-ribose => 2-deoxy-D-ribose 5-phosphate(2-) + ADP + H+  (cytosol)
   Genes: UA5_RS02150
   Rhea 30874; KEGG R02750; MetaNetX MNXR97781

2. 2-Deoxy-D-ribose-5-phosphate acetaldehyde-lyase, EC 4.1.2.4
   2-deoxy-D-ribose 5-phosphate(2-) <=> Acetaldehyde + Glyceraldehyde 3-phosphate  (cytosol)
   Genes: UA5_RS00420
   MetaNetX MNXR50871

3. 2-dehydro-3-deoxy-D-gluconate-6-phosphate, EC 4.1.2.14
   2-Dehydro-3-deoxy-D-gluconate 6-phosphate <=> Glyceraldehyde 3-phosphate + Pyruvate  (cytosol)
   Genes: 1158554.3.260_1.peg
   MetaNetX MNXR55318

4. Transaldolase, EC 2.2.1.2
   Glyceraldehyde 3-phosphate + Sedoheptulose 7-phosphate <=> D-Erythrose 4-phosphate + D-Fructose 6-phosphate  (cytosol)
   Genes: 1158554.3.1775_41.peg
   KEGG R01827; MetaNetX MNXR104715

5. Sedoheptulose 1,7-bisphosphate D-glyceraldehyde-3-phosphate-lyase, EC 4.1.2.13
   Sedoheptulose 1,7-bisphosphate <=> Dihydroxyacetone phosphate + D-Erythrose 4-phosphate  (cytosol)
   Genes: UA5_RS09950 or UA5_RS01740
   MetaNetX MNXR2186

6. Transketolase, EC 2.2.1.1
   D-Erythrose 4-phosphate + D-xylulose 5-phosphate(2-) <=> D-Fructose 6-phosphate + Glyceraldehyde 3-phosphate  (cytosol)
   Genes: 1158554.3.1987_42.peg
   KEGG R01830; MetaNetX MNXR104869

7. Transketolase, EC 2.2.1.1
   alpha-D-Ribose 5-phosphate + D-xylulose 5-phosphate(2-) <=> Glyceraldehyde 3-phosphate + Sedoheptulose 7-phosphate  (cytosol)
   Genes: 1158554.3.1987_42.peg
   MetaNetX MNXR104868

8. ATPSedoheptulose 7-phosphate 1-phosphotransferase, EC 2.7.1.11
   ATP + Sedoheptulose 7-phosphate => ADP + H+ + Sedoheptulose 1,7-bisphosphate  (cytosol)
   Genes: UA5_RS11235
   MetaNetX MNXR4174

9. 2-Deoxy-D-Ribose 1-Phosphate 1, 5-Phosphomutase Ec:5.4.2.7
   2-Deoxy-D-ribose 1-phosphate <=> 2-deoxy-D-ribose 5-phosphate(2-)  (cytosol)
   Genes: UA5_RS00450
   MetaNetX MNXR4396

10. beta-D-Glucose-6-phosphateNADP+ 1-oxoreductase, EC 1.1.1.49
   beta-D-glucose 6-phosphate + NADP+ <=> 6-phospho-D-glucono-1,5-lactone + H+ + NADPH  (cytosol)
   Genes: 1158554.3.1320_46.peg
   MetaNetX MNXR2456

11. 6-Phosphogluconolactonase, EC 3.1.1.31
   6-phospho-D-glucono-1,5-lactone + H2O => 6-Phospho-D-gluconate + H+  (cytosol)
   Genes: 1158554.3.663_32.peg
   Rhea 12559; KEGG R02035; MetaNetX MNXR102539

12. Phosphogluconate Dehydrogenase, EC 1.1.1.351, 1.1.1.44
   6-Phospho-D-gluconate + NADP+ => CO2 + NADPH + D-ribulose 5-phosphate(2-)  (cytosol)
   Genes: 1158554.3.1501_18.peg or 1158554.3.1788_18.peg
   Rhea 10119; KEGG R01528; MetaNetX MNXR100389

13. Ribulose 5-Phosphate 3-Epimerase, EC 5.1.3.1
   D-ribulose 5-phosphate(2-) <=> D-xylulose 5-phosphate(2-)  (cytosol)
   Genes: UA5_RS08590
   KEGG R01529; MetaNetX MNXR104083

14. D-Xylulose 5-phosphate D-glyceraldehyde-3-phosphate-lyase, EC 4.1.2.22
   phosphate + D-xylulose 5-phosphate(2-) => Acetyl phosphate + Glyceraldehyde 3-phosphate + H2O  (cytosol)
   Genes: UA5_RS11970
   MetaNetX MNXR79509

15. Ribose-5-Phosphate Isomerase, EC 5.3.1.6
   alpha-D-Ribose 5-phosphate <=> D-ribulose 5-phosphate(2-)  (cytosol)
   Genes: 1158554.3.98_39.peg
   MetaNetX MNXR104084

16. glucose 6-phosphate dehydrogenase
   D-Glucose 6-phosphate + NADP+ => 6-phospho-D-glucono-1,5-lactone + H+ + NADPH  (cytosol)
   Genes: 1158554.3.1320_46.peg

17. gluconokinase, EC 2.7.1.12
   ATP + D-gluconate => 6-Phospho-D-gluconate + ADP + H+  (cytosol)
   Genes: UA5_RS07960
   Rhea 19436; KEGG R01737; MetaNetX MNXR100390

18. beta-D-Glucose:NAD+ 1-oxoreductase, EC 1.1.1.47
   beta D-glucose + NAD+ <=> Gluconolactone + H+ + NADH  (cytosol)
   Genes: 1158554.3.1636_16.peg or 1158554.3.1816_16.peg
   MetaNetX MNXR14840

19. beta-D-Glucose:NADP+ 1-oxoreductase, EC 1.1.1.47
   beta D-glucose + NADP+ <=> Gluconolactone + H+ + NADPH  (cytosol)
   Genes: 1158554.3.1636_16.peg or 1158554.3.1816_16.peg
   MetaNetX MNXR6068

20. Phosphopentomutase, EC 5.4.2.-, 5.4.2.2, 5.4.2.7
   alpha-D-Ribose 1-phosphate <=> alpha-D-Ribose 5-phosphate  (cytosol)
   Genes: UA5_RS00450
   MetaNetX MNXR103115

21. Phosphoribosylpyrophosphate Synthetase, EC 2.7.6.1
   ATP + alpha-D-Ribose 5-phosphate <=> AMP + H+ + 5-Phospho-alpha-D-ribose 1-diphosphate  (cytosol)
   Genes: UA5_RS09185 or UA5_RS08510
   MetaNetX MNXR103215

22. Ribokinase, EC 2.7.1.15
   ATP + D-ribose => ADP + H+ + alpha-D-Ribose 5-phosphate  (cytosol)
   Genes: UA5_RS02150
   MetaNetX MNXR103431

23. D-Ribulokinase, EC 2.7.1.47
   ATP + D-ribulose => ADP + H+ + D-ribulose 5-phosphate(2-)  (cytosol)
   Genes: UA5_RS07130

24. L-ribulokinase (L-ribulose), EC 2.7.1.16
   ATP + L-Ribulose => ADP + H+ + L-Ribulose 5-phosphate  (cytosol)
   Genes: UA5_RS07130
   MetaNetX MNXR5448

25. Xylulokinase, EC 2.7.1.17
   ATP + D-xylulose => ADP + H+ + D-xylulose 5-phosphate(2-)  (cytosol)
   Genes: UA5_RS08250 or UA5_RS08095
   KEGG R01639; MetaNetX MNXR105255

Subsystem: Pentose phosphate pathway